Reactions with no subsystem in Bacillus megaterium (strain DSM 319) (part 3 of 7)
Subsystem of Path2Models BMID000000141574, a genome-scale metabolic model of Bacillus megaterium (strain DSM 319). It holds 881 reactions and 720 genes.

256. MNXR64187_i, EC 6.2.1.5
   ADP + phosphate + succinyl-CoA ⇌ CoA + succinate(2-) + ATP  (intracellular)
   Genes: MetaCyc_GIVX_4191_MONOMER or MetaCyc_GIVX_4192_MONOMER

257. R02508 (MNXR15065_i), EC 2.5.1.48
   H(+) + succinate(2-) + cystathionine ⇌ L-cysteine zwitterion + O-succinyl-L-homoserinate(1-)  (intracellular)
   Genes: BMD_1396 or BMD_1878

258. MNXR24160_i, EC 2.8.1.7
   L-cysteine zwitterion + an L-cysteine desulfurase ⇌ L-alanine zwitterion + an [L-cysteine desulfurase]-S-sulfanyl-L-cysteine  (intracellular)
   Genes: MetaCyc_GIVX_2770_MONOMER or MetaCyc_GIVX_4605_MONOMER or MetaCyc_GIVX_4639_MONOMER or MetaCyc_GIVX_4790_MONOMER or MetaCyc_GIVX_4978_MONOMER

259. MNXR49618_i
   an L-cysteine desulfurase + S-sulfanyl-[acceptor] ⇌ an [L-cysteine desulfurase]-S-sulfanyl-L-cysteine + a sulfur acceptor  (intracellular)
   Genes: MetaCyc_GIVX_2770_MONOMER or MetaCyc_GIVX_4605_MONOMER or MetaCyc_GIVX_4639_MONOMER or MetaCyc_GIVX_4790_MONOMER or MetaCyc_GIVX_4978_MONOMER

260. MNXR22265_i
   AMP + an L-cysteine desulfurase + a thiocarboxy-adenylated-[ThiS-Protein] ⇌ an [L-cysteine desulfurase]-S-sulfanyl-L-cysteine + a carboxy-adenylated-[ThiS sulfur-carrier protein]  (intracellular)

261. MNXR24016_i
   a ThiI sulfur-carrier protein + AMP + a thiocarboxy-adenylated-[ThiS-Protein] ⇌ a [ThiI sulfur-carrier protein]-S-sulfanylcysteine + a carboxy-adenylated-[ThiS sulfur-carrier protein]  (intracellular)

262. MNXR49832_i, EC 2.8.1.7
   L-cysteine zwitterion + a [ThiI sulfur-carrier protein]-L-cysteine ⇌ a [ThiI sulfur-carrier protein]-S-sulfanylcysteine + L-alanine zwitterion  (intracellular)
   Genes: MetaCyc_GIVX_2770_MONOMER or MetaCyc_GIVX_4605_MONOMER or MetaCyc_GIVX_4639_MONOMER or MetaCyc_GIVX_4790_MONOMER or MetaCyc_GIVX_4978_MONOMER

263. MNXR62633_i, EC 2.8.1.7
   H(+) + L-cysteine zwitterion + a sulfur acceptor ⇌ L-alanine zwitterion + S-sulfanyl-[acceptor]  (intracellular)
   Genes: MetaCyc_GIVX_2770_MONOMER or MetaCyc_GIVX_4605_MONOMER or MetaCyc_GIVX_4639_MONOMER or MetaCyc_GIVX_4790_MONOMER or MetaCyc_GIVX_4978_MONOMER

264. MNXR49860_i, EC 2.8.1.-
   H(+) + S-adenosyl-L-homocysteine + 5'-deoxyadenosine + L-methionine zwitterion + an unsulfurated sulfur acceptor + 2-methylthio-N-6-isopentyl adenosine-37 tRNA ⇌ 2 S-adenosyl-L-methionine + N-6-isopentyl adenosine-37 tRNA + S-sulfanyl-[acceptor]  (intracellular)
   Genes: MetaCyc_GIVX_4099_MONOMER

265. MNXR49040_i, EC 2.8.1.6
   H(+) + biotin + 2 5'-deoxyadenosine + 2 L-methionine zwitterion + an unsulfurated sulfur acceptor ⇌ dethiobiotin(1-) + 2 S-adenosyl-L-methionine + S-sulfanyl-[acceptor]  (intracellular)
   Genes: MetaCyc_GIVX_460_MONOMER

266. MNXR9218_i, EC 2.1.1.195
   2 H(+) + S-adenosyl-L-homocysteine + cobalt-precorrin-6A ⇌ S-adenosyl-L-methionine + cobalt-precorrin-5B  (intracellular)
   Genes: MetaCyc_GIVX_2602_MONOMER

267. MNXR9226_i, EC 3.7.1.12
   H2O + cobalt-precorrin-5A ⇌ H(+) + cobalt-precorrin-5B + acetaldehyde  (intracellular)
   Genes: MetaCyc_GIVX_2598_MONOMER

268. fluoroacetaldehyde:L-threonine aldehydetransferase (MNXR8202_i), EC 2.2.1.8
   4-fluoro-L-threonine zwitterion + acetaldehyde ⇌ L-threonine zwitterion + fluoroacetaldehyde  (intracellular)

269. fluoroacetaldehyde:NAD+ oxidoreductase (MNXR8037_i), EC 1.2.1.69
   H2O + fluoroacetaldehyde + NAD(+) ⇌ 2 H(+) + NADH(2-) + fluoroacetate  (intracellular)

270. MNXR26379_i, EC 1.17.1.4
   2 H(+) + NADH(2-) + urate ⇌ 9H-xanthine + H2O + NAD(+)  (intracellular)
   Genes: MetaCyc_GIVX_2556_MONOMER or MetaCyc_GIVX_2557_MONOMER or MetaCyc_GIVX_2558_MONOMER

271. MNXR61936_i, EC 1.3.1.76
   2 H(+) + NADH(2-) + sirohydrochlorin ⇌ H(+) + precorrin-2(7-) + NAD(+)  (intracellular)
   Genes: MetaCyc_GIVX_4912_MONOMER

272. MNXR61444_i, EC 1.1.1.211, 1.1.1.35
   H(+) + NADH(2-) + 3-oxo-fatty acyl-CoA(4-) ⇌ a (3S)-3-hydroxyacyl-CoA + NAD(+)  (intracellular)
   Genes: MetaCyc_GIVX_4992_MONOMER or MetaCyc_GIVX_2319_MONOMER or MetaCyc_GIVX_4718_MONOMER

273. MNXR20333_i, EC 4.2.1.17, 4.2.1.74
   H2O + a trans-2-enoyl-CoA ⇌ a (3S)-3-hydroxyacyl-CoA  (intracellular)
   Genes: MetaCyc_GIVX_4992_MONOMER or MetaCyc_GIVX_575_MONOMER or MetaCyc_GIVX_613_MONOMER or MetaCyc_GIVX_2320_MONOMER or MetaCyc_GIVX_2326_MONOMER or MetaCyc_GIVX_4280_MONOMER

274. MNXR20609_i, EC 5.1.2.3
   a (3R)-3-hydroxyacyl-CoA ⇌ a (3S)-3-hydroxyacyl-CoA  (intracellular)

275. MNXR22552_i, EC 1.1.1.-
   NADH(2-) + CO(2) + D-ribulose 5-phosphate(2-) ⇌ 6-phosphonatooxy-D-gluconate + NAD(+)  (intracellular)

276. MNXR22320_i, EC 1.1.1.35
   H(+) + NADH(2-) + 3,24-dioxocholest-4-en-26-oyl-CoA ⇌ NAD(+) + 24-hydroxy-3-oxocholest-4-en-26-oyl-CoA  (intracellular)
   Genes: MetaCyc_GIVX_4992_MONOMER or MetaCyc_GIVX_2319_MONOMER or MetaCyc_GIVX_4718_MONOMER

277. MNXR63156_i, EC 1.2.1.10
   H(+) + NADH(2-) + isobutyryl-CoA ⇌ CoA + isobutyraldehyde + NAD(+)  (intracellular)
   Genes: MetaCyc_GIVX_3573_MONOMER or MetaCyc_GIVX_3662_MONOMER

278. MNXR22886_i, EC 4.1.1.72
   H(+) + 3-methyl-2-oxobutanoate ⇌ CO(2) + isobutyraldehyde  (intracellular)

279. MNXR22890_i, EC 1.1.1.1
   H(+) + NADH(2-) + isobutyraldehyde ⇌ isobutanol + NAD(+)  (intracellular)
   Genes: MetaCyc_GIVX_3630_MONOMER or MetaCyc_GIVX_398_MONOMER or MetaCyc_GIVX_405_MONOMER or MetaCyc_GIVX_2345_MONOMER or MetaCyc_GIVX_2750_MONOMER or MetaCyc_GIVX_2841_MONOMER or MetaCyc_GIVX_4931_MONOMER or MetaCyc_GIVX_5094_MONOMER

280. MNXR22345_i, EC 1.1.1.35
   H(+) + NADH(2-) + 3-[(3aS,4S,5R,7aS)-5-hydroxy-7a-methyl-1-oxo-octahydro-1H-inden-4-yl]-3-oxopropanoyl-CoA ⇌ NAD(+) + 3-[(3aS,4S,5R,7aS)-5-hydroxy-7a-methyl-1-oxo-octahydro-1H-inden-4-yl]-3-hydroxypropanoyl-CoA  (intracellular)
   Genes: MetaCyc_GIVX_4992_MONOMER or MetaCyc_GIVX_2319_MONOMER or MetaCyc_GIVX_4718_MONOMER

281. MNXR22344_i, EC 4.2.1.-
   H2O + (2E)-3-[(3aS,4S,5R,7aS)-5-hydroxy-7a-methyl-1-oxo-octahydro-1H-inden-4-yl]prop-2-enoyl-CoA ⇌ 3-[(3aS,4S,5R,7aS)-5-hydroxy-7a-methyl-1-oxo-octahydro-1H-inden-4-yl]-3-hydroxypropanoyl-CoA  (intracellular)

282. MNXR62610_i, EC 1.1.1.35
   H(+) + NADH(2-) + 3-oxodecanoyl-CoA ⇌ (S)-3-hydroxydecanoyl-CoA + NAD(+)  (intracellular)
   Genes: MetaCyc_GIVX_4992_MONOMER

283. MNXR62629_i, EC 1.1.1.35
   H(+) + NADH(2-) + 3-oxohexanoyl-CoA ⇌ (S)-3-hydroxyhexanoyl-CoA + NAD(+)  (intracellular)
   Genes: MetaCyc_GIVX_4992_MONOMER

284. L-iditol:NAD+ 2-oxidoreductase (MNXR10015_i), EC 1.1.1.14
   H(+) + NADH(2-) + L-sorbopyranose ⇌ L-iditol + NAD(+)  (intracellular)
   Genes: MetaCyc_GIVX_3588_MONOMER

285. MNXR21331_i, EC 1.1.1.35
   H(+) + NADH(2-) + 4-hydroxybenzoyl-acetyl-CoA ⇌ 3-(4-hydroxyphenyl)-3-hydroxy-propionyl-CoA + NAD(+)  (intracellular)
   Genes: MetaCyc_GIVX_4992_MONOMER or MetaCyc_GIVX_2319_MONOMER or MetaCyc_GIVX_4718_MONOMER

286. MNXR21330_i, EC 4.2.1.17
   H2O + 4-coumaroyl-CoA ⇌ 3-(4-hydroxyphenyl)-3-hydroxy-propionyl-CoA  (intracellular)
   Genes: MetaCyc_GIVX_4992_MONOMER or MetaCyc_GIVX_575_MONOMER or MetaCyc_GIVX_613_MONOMER or MetaCyc_GIVX_2320_MONOMER or MetaCyc_GIVX_2326_MONOMER or MetaCyc_GIVX_4280_MONOMER

287. MNXR21907_i, EC 1.1.1.14
   H(+) + NADH(2-) + keto-D-fructose ⇌ D-glucitol + NAD(+)  (intracellular)
   Genes: MetaCyc_GIVX_3588_MONOMER

288. MNXR62429_i, EC 1.1.1.35
   H(+) + NADH(2-) + acetoacetyl-CoA ⇌ (S)-3-hydroxybutanoyl-CoA(4-) + NAD(+)  (intracellular)
   Genes: MetaCyc_GIVX_4992_MONOMER

289. MNXR61626_i, EC 1.1.1.157
   H(+) + NADPH + acetoacetyl-CoA ⇌ (S)-3-hydroxybutanoyl-CoA(4-) + NADP(+)  (intracellular)
   Genes: MetaCyc_GIVX_1660_MONOMER or MetaCyc_GIVX_5170_MONOMER

290. MNXR3069_i, EC 1.1.1.42
   D-threo-isocitrate(3-) + NADP(+) ⇌ CO(2) + 2-oxoglutarate + NADPH  (intracellular)
   Genes: MetaCyc_GIVX_4755_MONOMER

291. MNXR62640_i, EC 2.5.1.3
   2 H(+) + 2-Methyl-4-amino-5-hydroxymethylpyrimidine diphosphate + 2-(2-carboxy-4-methylthiazol-5-yl)ethyl phosphate ⇌ diphosphate(3-) + CO(2) + thiamine(1+) monophosphate(2-)  (intracellular)
   Genes: MetaCyc_GIVX_551_MONOMER or MetaCyc_GIVX_2116_MONOMER

292. MNXR63788_i, EC 2.3.1.41
   H(+) + a palmitoyl-[acp] + malonyl-CoA ⇌ a 3-oxo-stearoyl-[acp] + CoA + CO(2)  (intracellular)
   Genes: MetaCyc_GIVX_696_MONOMER or MetaCyc_GIVX_697_MONOMER or MetaCyc_GIVX_2082_MONOMER

293. RXN3O-1803
   a palmitoyl-[acp] + a malonyl-[acp] ⇌ a 3-oxo-stearoyl-[acp] + CO(2) + holo-[acyl-carrier protein]  (intracellular)

294. MNXR64034_i, EC 2.3.1.41
   a cis-delta11-C30:1-[acp] + a malonyl-[acp] ⇌ a cis-delta13-3-oxo-C32:1-[acp] + CO(2) + holo-[acyl-carrier protein]  (intracellular)
   Genes: MetaCyc_GIVX_696_MONOMER or MetaCyc_GIVX_697_MONOMER or MetaCyc_GIVX_2082_MONOMER

295. MNXR64047_i, EC 2.3.1.41
   a cis-delta13-C32:1-[acp] + a malonyl-[acp] ⇌ a cis-delta15-3-oxo-C34:1-[acp] + CO(2) + holo-[acyl-carrier protein]  (intracellular)
   Genes: MetaCyc_GIVX_696_MONOMER or MetaCyc_GIVX_697_MONOMER or MetaCyc_GIVX_2082_MONOMER

296. MNXR64038_i, EC 2.3.1.41
   a cis-docos-3-enoyl-[acp] + a malonyl-[acp] ⇌ a cis-delta5-3-oxo-C24:1-[acp] + CO(2) + holo-[acyl-carrier protein]  (intracellular)
   Genes: MetaCyc_GIVX_696_MONOMER or MetaCyc_GIVX_697_MONOMER or MetaCyc_GIVX_2082_MONOMER

297. MNXR36837_i, EC 2.3.1.41
   CO(2) + a 3-oxoacyl-[acp] + holo-[acyl-carrier protein] ⇌ a 2,3,4-saturated fatty acyl-[acp] + a malonyl-[acp]  (intracellular)
   Genes: MetaCyc_GIVX_696_MONOMER or MetaCyc_GIVX_697_MONOMER or MetaCyc_GIVX_2082_MONOMER

298. MNXR20330_i, EC 1.3.1.9
   H(+) + NADH(2-) + a trans-2-enoyl-[acyl-carrier protein] ⇌ a 2,3,4-saturated fatty acyl-[acp] + NAD(+)  (intracellular)
   Genes: MetaCyc_GIVX_3353_MONOMER

299. MNXR20331_i, EC 1.3.1.10
   H(+) + a trans-2-enoyl-[acyl-carrier protein] + NADPH ⇌ NADP(+) + a 2,3,4-saturated fatty acyl-[acp]  (intracellular)

300. RXN-14050
   1-pyrroline-3-hydroxy-5-carboxylate + NADP(+) + 2 H2O ⇌ NADPH + H(+) + 4-hydroxy-L-glutamate: C5H8NO5  (intracellular)
   Genes: MetaCyc_GIVX_662_MONOMER or MetaCyc_GIVX_3813_MONOMER

301. 2-dehydro-D-gluconate:NADP+ 2-oxidoreductase (MNXR1609_i), EC 1.1.1.274
   H(+) + NADPH + 2,5-didehydro-D-gluconate ⇌ NADP(+) + 2-dehydro-D-gluconate  (intracellular)
   Genes: MetaCyc_GIVX_1068_MONOMER or MetaCyc_GIVX_1514_MONOMER or MetaCyc_GIVX_1595_MONOMER or MetaCyc_GIVX_3715_MONOMER

302. D-Gluconate:NADP+ 5-oxidoreductase (MNXR7181_i), EC 1.1.1.69
   H(+) + NADPH + 5-dehydro-D-gluconate ⇌ D-gluconate + NADP(+)  (intracellular)
   Genes: MetaCyc_GIVX_3423_MONOMER or MetaCyc_GIVX_3617_MONOMER

303. primary_alcohol:NADP+ oxidoreductase (MNXR14636_i), EC 1.1.1.2, 1.1.1.71
   H(+) + aldehyde + NADPH ⇌ NADP(+) + a primary alcohol  (intracellular)
   Genes: MetaCyc_GIVX_3612_MONOMER or MetaCyc_GIVX_3630_MONOMER

304. MNXR61450_i, EC 1.11.1.15
   [protein]-disulfide + H2O + a primary alcohol ⇌ alkyl hydroperoxide + 2 peptidyl-cysteine  (intracellular)
   Genes: MetaCyc_GIVX_416_MONOMER

305. MNXR63926_i, EC 1.11.1.15
   thioredoxin + alkyl hydroperoxide ⇌ thioredoxin disulfide + H2O + a primary alcohol  (intracellular)
   Genes: MetaCyc_GIVX_416_MONOMER or MetaCyc_GIVX_4781_MONOMER

306. Carboxylic-ester hydrolase (MNXR59173_i), EC 3.1.1.1
   H(+) + fatty acid anion + a primary alcohol ⇌ carboxylic ester + H2O  (intracellular)
   Genes: MetaCyc_GIVX_488_MONOMER or MetaCyc_GIVX_2256_MONOMER or MetaCyc_GIVX_2999_MONOMER or MetaCyc_GIVX_5032_MONOMER

307. alcohol:azurin oxidoreductase (MNXR37389_i), EC 1.1.9.1
   a primary alcohol + an oxidized azurin ⇌ aldehyde + a reduced azurin  (intracellular)
   Genes: MetaCyc_GIVX_3630_MONOMER

308. MNXR37386_i, EC 1.1.2.7
   2 an oxidized cytochrome cL + a primary alcohol ⇌ 2 a reduced cytochrome cL + aldehyde  (intracellular)
   Genes: MetaCyc_GIVX_3630_MONOMER

309. MNXR37387_i, EC 1.1.2.8
   a primary alcohol + 2 an oxidized cytochrome c550 ⇌ aldehyde + 2 a reduced cytochrome c550  (intracellular)
   Genes: MetaCyc_GIVX_3630_MONOMER

310. aldehyde:NADP+ oxidoreductase (MNXR7114_i), EC 1.2.1.4, 1.2.1.5
   H2O + aldehyde + NADP(+) ⇌ 2 H(+) + NADPH + fatty acid anion  (intracellular)
   Genes: MetaCyc_GIVX_2096_MONOMER

311. Acid:protein ligase (AMP-forming) (MNXR59249_i), EC 6.2.1.19
   ATP + fatty acid anion + protein polypeptide chain ⇌ diphosphate(3-) + AMP + an acyl-protein thioester  (intracellular)
   Genes: MetaCyc_GIVX_2772_MONOMER

312. MNXR63196_i, EC 6.3.4.19
   2 H(+) + diphosphate(3-) + AMP + a [tRNAIle2]-2-lysidine34 ⇌ a [tRNAIle2]-cytidine34 + ATP + L-lysinium(1+)  (intracellular)
   Genes: MetaCyc_GIVX_87_MONOMER

313. MNXR63860_i, EC 2.7.7.77
   H(+) + MoO2-molybdopterin cofactor + GTP ⇌ diphosphate(3-) + Mo(VI)-molybdopterin guanine dinucleotide  (intracellular)
   Genes: MetaCyc_GIVX_5019_MONOMER or MetaCyc_GIVX_5022_MONOMER

314. MNXR61616_i, EC 2.7.7.61
   2 H(+) + a citrate lyase apo-[acyl-carrier protein] + 2'-(5''-triphosphoribosyl)-3'-dephospho-CoA ⇌ diphosphate(3-) + a citrate lyase holo-[acyl-carrier protein]  (intracellular)
   Genes: MetaCyc_GIVX_801_MONOMER

315. MNXR63945_i, EC 3.1.7.2
   H(+) + diphosphate(3-) + GTP ⇌ H(+) + guanosine 3'-diphosphate 5'-triphosphate + H2O  (intracellular)
   Genes: MetaCyc_GIVX_4617_MONOMER

316. MNXR62927_i, EC 2.5.1.32
   2 trans,trans,cis-Geranylgeranyl diphosphate ⇌ 2 diphosphate(3-) + 15-cis-phytoene  (intracellular)
   Genes: MetaCyc_GIVX_287_MONOMER or MetaCyc_GIVX_659_MONOMER

317. MNXR20784_i, EC 6.3.4.5
   H(+) + canavaninosuccinate + diphosphate(3-) + AMP ⇌ O-ureidohomoserine + ATP + L-aspartate(1-)  (intracellular)
   Genes: MetaCyc_GIVX_4776_MONOMER

318. MNXR36924_i, EC 3.4.13.21
   an L-amino acid + L-aspartate(1-) ⇌ a dipetide with aspartate at N-terminal + H2O  (intracellular)
   Genes: MetaCyc_GIVX_4827_MONOMER

319. Deoxynucleoside triphosphate:DNA deoxynucleotidyltransferase (MNXR59141_i), EC 2.7.7.31, 2.7.7.49, 2.7.7.7
   2'-deoxyribonucleoside triphosphate + DNA ⇌ diphosphate(3-) + DNA  (intracellular)
   Genes: MetaCyc_GIVX_2_MONOMER or MetaCyc_GIVX_24_MONOMER or MetaCyc_GIVX_48_MONOMER or MetaCyc_GIVX_1965_MONOMER or MetaCyc_GIVX_2230_MONOMER or MetaCyc_GIVX_2275_MONOMER or MetaCyc_GIVX_4143_MONOMER or MetaCyc_GIVX_4559_MONOMER or MetaCyc_GIVX_4724_MONOMER or MetaCyc_GIVX_4750_MONOMER or MetaCyc_GIVX_4765_MONOMER

320. MNXR36846_i, EC 3.1.11.2
   DNA ⇌ DNA + a nucleoside monophosphate  (intracellular)
   Genes: MetaCyc_GIVX_2678_MONOMER

321. MNXR38001_i, EC 3.1.13.5
   a tRNA precursor with a 5' extension and a short 3' extension ⇌ a tRNA precursor with a 5' extension + a nucleoside monophosphate  (intracellular)

322. MNXR37944_i, EC 3.1.13.1
   a tRNA precursor with a 5' extension and a long 3' trailer ⇌ a tRNA precursor with a 5' extension + a nucleoside monophosphate  (intracellular)
   Genes: MetaCyc_GIVX_5031_MONOMER

323. MNXR37999_i, EC 2.7.7.56
   ribonucleoside diphosphate + a tRNA precursor with a 5' extension ⇌ a tRNA precursor with a 5' extension and a short 3' extension + phosphate  (intracellular)
   Genes: MetaCyc_GIVX_4690_MONOMER

324. MNXR19665_i, EC 3.1.26.5
   a tRNA precursor with a 5' extension and a short 3' extension ⇌ a single-stranded RNA + a tRNA precursor with a short 3' extension  (intracellular)
   Genes: MetaCyc_GIVX_1320_MONOMER or MetaCyc_GIVX_5271_MONOMER

325. MNXR19663_i, EC 3.1.26.3
   RNase III mRNA processing substrate ⇌ RNase III processing product mRNA + 2 a single-stranded RNA  (intracellular)
   Genes: MetaCyc_GIVX_1320_MONOMER or MetaCyc_GIVX_4206_MONOMER

326. MNXR24308_i, EC 3.1.26.5
   a tRNA precursor with a 5' extension ⇌ a single-stranded RNA + an uncharged tRNA  (intracellular)
   Genes: MetaCyc_GIVX_1320_MONOMER or MetaCyc_GIVX_5271_MONOMER

327. MNXR24321_i, EC 3.1.26.12
   RNase E mRNA processing substrate ⇌ RNase E processing product mRNA + a single-stranded RNA  (intracellular)
   Genes: MetaCyc_GIVX_1320_MONOMER

328. MNXR19661_i, EC 3.1.26.12
   RNase E degradation substrate mRNA ⇌ a single-stranded RNA  (intracellular)
   Genes: MetaCyc_GIVX_1320_MONOMER

329. MNXR24322_i, EC 3.1.26.12
   5S rRNA + 2 a single-stranded RNA ⇌ 9S rRNA  (intracellular)
   Genes: MetaCyc_GIVX_1320_MONOMER

330. MNXR24323_i, EC 3.1.26.12
   RNase G degradation substrate mRNA ⇌ 2 a single-stranded RNA  (intracellular)
   Genes: MetaCyc_GIVX_1320_MONOMER

331. MNXR38002_i, EC 3.1.13.5
   a tRNA precursor with a short 3' extension ⇌ an uncharged tRNA + a nucleoside monophosphate  (intracellular)

332. MNXR38000_i, EC 2.7.7.56
   ribonucleoside diphosphate + an uncharged tRNA ⇌ a tRNA precursor with a short 3' extension + phosphate  (intracellular)
   Genes: MetaCyc_GIVX_4690_MONOMER

333. RXN0-7023
   RNase R degradation substrate RNA: + H2O ⇌ a nucleoside monophosphate + a diribonucleotide:  (intracellular)
   Genes: MetaCyc_GIVX_5031_MONOMER

334. MNXR61639_i, EC 3.1.13.3
   H2O + oligonucleotide ⇌ a nucleoside monophosphate  (intracellular)
   Genes: MetaCyc_GIVX_4768_MONOMER

335. MNXR61655_i, EC 3.1.26.4
   H2O + a RNA-DNA hybrid ⇌ DNA + a nucleoside monophosphate  (intracellular)
   Genes: MetaCyc_GIVX_1446_MONOMER or MetaCyc_GIVX_1447_MONOMER or MetaCyc_GIVX_4193_MONOMER

336. MNXR61637_i, EC 3.1.11.6
   H2O + single-stranded DNA ⇌ a single-stranded oligodeoxyribonucleotide + a nucleoside monophosphate  (intracellular)
   Genes: MetaCyc_GIVX_4443_MONOMER or MetaCyc_GIVX_4444_MONOMER

337. MNXR37998_i, EC 3.1.13.1
   a tRNA precursor with a 5' extension and a long 3' trailer ⇌ a tRNA precursor with a 5' extension and a short 3' extension + a nucleoside monophosphate  (intracellular)
   Genes: MetaCyc_GIVX_1320_MONOMER

338. MNXR24313_i, EC 3.1.26.12
   a polycistronic tRNA precursor ⇌ a tRNA precursor with a 5' extension and a short 3' extension + a polycistronic tRNA precursor  (intracellular)
   Genes: MetaCyc_GIVX_1320_MONOMER

339. MNXR24306_i, EC 3.1.26.12
   a polycistronic tRNA precursor ⇌ a polycistronic tRNA precursor + a tRNA precursor with a 5' extension and a long 3' trailer  (intracellular)
   Genes: MetaCyc_GIVX_1320_MONOMER

340. MNXR36848_i, EC 3.1.13.1
   a nucleoside monophosphate ⇌ RNase II degradation substrate mRNA  (intracellular)
   Genes: MetaCyc_GIVX_1320_MONOMER

341. 5'-ribonucleotide phosphohydrolase (MNXR36394_i), EC 3.1.3.31, 3.1.3.5
   H2O + a nucleoside monophosphate ⇌ ribonucleoside + phosphate  (intracellular)
   Genes: MetaCyc_GIVX_3178_MONOMER

342. Nucleotide phosphohydrolase (MNXR48454_i), EC 3.1.3.31
   H2O + a nucleotide ⇌ ribonucleoside + phosphate  (intracellular)
   Genes: MetaCyc_GIVX_4515_MONOMER

343. MNXR61647_i, EC 3.1.21.7
   H2O + DNA ⇌ a 5'-phospho terminated DNA + a 3'-hydroxy terminated DNA  (intracellular)
   Genes: MetaCyc_GIVX_2656_MONOMER

344. MNXR36914_i, EC 3.2.2.23
   DNA + 2,6-diamino-5-formamido-4-hydroxypyrimidine ⇌ a DNA containing ring-opened 7-methylguanine + H2O  (intracellular)
   Genes: MetaCyc_GIVX_4749_MONOMER

345. MNXR61938_i, EC 6.5.1.2
   DNA + NAD(+) + (deoxynucleotides)(m) ⇌ AMP + beta-nicotinamide D-ribonucleotide + (deoxynucleotides)(m)  (intracellular)
   Genes: MetaCyc_GIVX_289_MONOMER

346. MNXR63932_i, EC 2.7.7.41
   H(+) + a 1,2-diacylglycerol-3-phosphate + CTP(3-) ⇌ diphosphate(3-) + a CDP-2,3,4-saturated-diacylglycerol  (intracellular)
   Genes: MetaCyc_GIVX_4147_MONOMER

347. MNXR24114_i, EC 2.7.7.63
   H(+) + an apo glycine-cleavage complex H protein + lipoate + ATP ⇌ diphosphate(3-) + AMP + a [glycine-cleavage complex H protein] N6-lipoyl-L-lysine  (intracellular)
   Genes: MetaCyc_GIVX_4467_MONOMER

348. MNXR62758_i, EC 2.7.7.63
   AMP + a [glycine-cleavage complex H protein] N6-lipoyl-L-lysine ⇌ an apo glycine-cleavage complex H protein + lipoyl-AMP(1-)  (intracellular)
   Genes: MetaCyc_GIVX_4467_MONOMER

349. MNXR63595_i, EC 2.7.7.63
   AMP + a [lipoyl-carrier protein] N6-lipoyl-L-lysine ⇌ lipoyl-AMP(1-) + lipoylprotein  (intracellular)
   Genes: MetaCyc_GIVX_611_MONOMER or MetaCyc_GIVX_4467_MONOMER

350. MNXR62751_i, EC 3.5.1.-
   H2O + a [lipoyl-carrier protein] N6-lipoyl-L-lysine ⇌ lipoate + lipoylprotein  (intracellular)

351. MNXR22786_i
   H(+) + ribose-1-arsenate + dihydrolipoate ⇌ lipoate + aldehydo-D-ribose + arsenite(1-)  (intracellular)
   Genes: MetaCyc_GIVX_1727_MONOMER or MetaCyc_GIVX_3627_MONOMER

352. MNXR62118_i, EC 2.7.1.15
   H(+) + ADP + D-ribose 5-phosphate ⇌ aldehydo-D-ribose + ATP  (intracellular)
   Genes: MetaCyc_GIVX_922_MONOMER

353. MNXR24255_i
   beta-D-ribose ⇌ aldehydo-D-ribose  (intracellular)

354. MNXR20082_i, EC 3.2.2.7
   H2O + adenosine ⇌ adenine + aldehydo-D-ribose  (intracellular)

355. MNXR20463_i, EC 3.2.2.2
   H2O + inosine ⇌ aldehydo-D-ribose + hypoxanthine  (intracellular)

356. MNXR24172_i, EC 3.2.2.1
   H2O + guanosine ⇌ aldehydo-D-ribose + guanine  (intracellular)
   Genes: MetaCyc_GIVX_544_MONOMER or MetaCyc_GIVX_1600_MONOMER

357. MNXR37246_i, EC 3.2.2.1
   H2O + purine ribonucleoside ⇌ aldehydo-D-ribose + purine nucleobase  (intracellular)
   Genes: MetaCyc_GIVX_544_MONOMER or MetaCyc_GIVX_1600_MONOMER

358. MNXR24171_i, EC 3.2.2.1
   H2O + xanthosine ⇌ aldehydo-D-ribose + 9H-xanthine  (intracellular)
   Genes: MetaCyc_GIVX_544_MONOMER or MetaCyc_GIVX_1600_MONOMER

359. MNXR6175_i, EC 3.2.2.3
   H2O + uridine ⇌ uracil + aldehydo-D-ribose  (intracellular)
   Genes: MetaCyc_GIVX_1600_MONOMER

360. MNXR5507_i, EC 3.2.2.-
   H2O + cytidine ⇌ aldehydo-D-ribose + cytosine  (intracellular)

361. MNXR24137_i, EC 3.2.2.27
   uracil + an AP(apurinic or apyrimidinic) site created by glycosylic bond cleavage ⇌ a DNA with uracil  (intracellular)
   Genes: MetaCyc_GIVX_5194_MONOMER

362. MNXR37677_i, EC 2.4.2.1
   purine ribonucleoside + arsenate(2-) ⇌ ribose-1-arsenate + purine nucleobase  (intracellular)
   Genes: MetaCyc_GIVX_4010_MONOMER or MetaCyc_GIVX_4381_MONOMER

363. RXN-14029
   a purine 2'-deoxyribonucleoside: + phosphate ⇌ purine nucleobase + 2-deoxy-alpha-D-ribose 1-phosphate(2-)  (intracellular)
   Genes: MetaCyc_GIVX_4010_MONOMER or MetaCyc_GIVX_4381_MONOMER

364. MNXR37237_i, EC 2.4.2.1
   purine ribonucleoside + phosphate ⇌ alpha-D-ribose 1-phosphate(2-) + purine nucleobase  (intracellular)
   Genes: MetaCyc_GIVX_4010_MONOMER or MetaCyc_GIVX_4381_MONOMER

365. MNXR62083_i, EC 2.4.2.2
   H(+) + pyrimidine nucleoside + phosphate ⇌ alpha-D-ribose 1-phosphate(2-) + pyrimidine nucleobase  (intracellular)
   Genes: MetaCyc_GIVX_2815_MONOMER

366. MNXR63854_i, EC 2.4.2.29
   7-ammoniomethyl-7-deazaguanine + a guanine34 in tRNA ⇌ a 7-aminomethyl-7-deazaguanosine34 in tRNA + guanine  (intracellular)
   Genes: MetaCyc_GIVX_1257_MONOMER or MetaCyc_GIVX_4626_MONOMER

367. MNXR24120_i, EC 2.4.99.17
   2 H(+) + an epoxyqueuosine34 in tRNA + adenine + L-methionine zwitterion ⇌ a 7-aminomethyl-7-deazaguanosine34 in tRNA + S-adenosyl-L-methionine  (intracellular)
   Genes: MetaCyc_GIVX_4627_MONOMER

368. MNXR37815_i, EC 2.1.1.151
   H(+) + S-adenosyl-L-homocysteine + cobalt-precorrin-3 ⇌ S-adenosyl-L-methionine + cobalt-precorrin-2  (intracellular)
   Genes: MetaCyc_GIVX_2600_MONOMER

369. S-adenosyl-L-methionine:fluoride adenosyltransferase (MNXR8095_i), EC 2.5.1.63
   5'-deoxy-5'-fluoroadenosine + L-methionine zwitterion ⇌ S-adenosyl-L-methionine + fluoride  (intracellular)

370. MNXR24277_i
   S-adenosyl-L-homocysteine + a methylated ribosomal protein L11 ⇌ S-adenosyl-L-methionine + a non-methylated ribosomal protein L11  (intracellular)
   Genes: MetaCyc_GIVX_4549_MONOMER

371. MNXR63937_i
   S-adenosyl-L-homocysteine + a protein containing methylthiolated aspartate ⇌ S-adenosyl-L-methionine + protein polypeptide chain  (intracellular)
   Genes: MetaCyc_GIVX_4547_MONOMER

372. MNXR61742_i, EC 3.4.11.15, 3.4.11.20, 3.4.11.21, 3.4.11.3, 3.4.11.6, 3.4.18.1, 3.4.21.-, 3.4.21.1, 3.4.21.10, 3.4.21.100, 3.4.21.102, 3.4.21.103, 3.4.21.106, 3.4.21.107, 3.4.21.108, 3.4.21.109, 3.4.21.112, 3.4.21.117, 3.4.21.118, 3.4.21.12, 3.4.21.19, 3.4.21.2, 3.4.21.20, 3.4.21.25, 3.4.21.26, 3.4.21.3, 3.4.21.34, 3.4.21.35, 3.4.21.36, 3.4.21.37, 3.4.21.39, 3.4.21.4, 3.4.21.48, 3.4.21.49, 3.4.21.50, 3.4.21.53, 3.4.21.57, 3.4.21.59, 3.4.21.61, 3.4.21.62, 3.4.21.63, 3.4.21.64, 3.4.21.65, 3.4.21.66, 3.4.21.67, 3.4.21.70, 3.4.21.71, 3.4.21.76, 3.4.21.78, 3.4.21.79, 3.4.21.80, 3.4.21.81, 3.4.21.82, 3.4.21.90, 3.4.21.91, 3.4.21.92, 3.4.21.93, 3.4.21.94, 3.4.21.96, 3.4.21.97, 3.4.21.99, 3.4.22.1, 3.4.22.10, 3.4.22.15, 3.4.22.16, 3.4.22.2, 3.4.22.25, 3.4.22.27, 3.4.22.3, 3.4.22.30, 3.4.22.31, 3.4.22.32, 3.4.22.33, 3.4.22.34, 3.4.22.35, 3.4.22.37, 3.4.22.38, 3.4.22.39, 3.4.22.41, 3.4.22.42, 3.4.22.43, 3.4.22.44, 3.4.22.46, 3.4.22.47, 3.4.22.48, 3.4.22.50, 3.4.22.51, 3.4.22.52, 3.4.22.6, 3.4.22.67, 3.4.22.7, 3.4.22.8, 3.4.23.1, 3.4.23.12, 3.4.23.16, 3.4.23.18, 3.4.23.19, 3.4.23.2, 3.4.23.20, 3.4.23.21, 3.4.23.22, 3.4.23.23, 3.4.23.24, 3.4.23.25, 3.4.23.26, 3.4.23.28, 3.4.23.29, 3.4.23.3, 3.4.23.30, 3.4.23.31, 3.4.23.32, 3.4.23.34, 3.4.23.40, 3.4.23.41, 3.4.23.42, 3.4.23.44, 3.4.23.47, 3.4.23.49, 3.4.23.5, 3.4.24.1, 3.4.24.11, 3.4.24.12, 3.4.24.15, 3.4.24.17, 3.4.24.18, 3.4.24.20, 3.4.24.21, 3.4.24.22, 3.4.24.23, 3.4.24.24, 3.4.24.25, 3.4.24.26, 3.4.24.27, 3.4.24.28, 3.4.24.29, 3.4.24.30, 3.4.24.31, 3.4.24.33, 3.4.24.34, 3.4.24.35, 3.4.24.36, 3.4.24.37, 3.4.24.38, 3.4.24.39, 3.4.24.40, 3.4.24.41, 3.4.24.42, 3.4.24.43, 3.4.24.44, 3.4.24.45, 3.4.24.46, 3.4.24.47, 3.4.24.48, 3.4.24.49, 3.4.24.50, 3.4.24.51, 3.4.24.52, 3.4.24.53, 3.4.24.54, 3.4.24.6, 3.4.24.60, 3.4.24.61, 3.4.24.62, 3.4.24.63, 3.4.24.65, 3.4.24.66, 3.4.24.67, 3.4.24.69, 3.4.24.72, 3.4.24.73, 3.4.24.74, 3.4.24.78, 3.4.24.81, 3.4.24.83, 3.4.24.85, 3.4.25.1, 5.3.4.1
   protein polypeptide chain ⇌ a peptide  (intracellular)
   Genes: MetaCyc_GIVX_5240_MONOMER or MetaCyc_GIVX_1065_MONOMER or MetaCyc_GIVX_1625_MONOMER or MetaCyc_GIVX_2993_MONOMER or MetaCyc_GIVX_3978_MONOMER or MetaCyc_GIVX_5120_MONOMER or MetaCyc_GIVX_2285_MONOMER or MetaCyc_GIVX_639_MONOMER or MetaCyc_GIVX_4675_MONOMER or MetaCyc_GIVX_2165_MONOMER or MetaCyc_GIVX_4557_MONOMER or MetaCyc_GIVX_1497_MONOMER or MetaCyc_GIVX_5074_MONOMER or MetaCyc_GIVX_3096_MONOMER or MetaCyc_GIVX_3798_MONOMER or MetaCyc_GIVX_4677_MONOMER or MetaCyc_GIVX_5044_MONOMER

373. MNXR61809_i, EC 3.4.24.57
   H2O + a O-sialoglycoprotein ⇌ a peptide  (intracellular)
   Genes: MetaCyc_GIVX_251_MONOMER

374. MNXR61739_i, EC 3.4.11.1, 3.4.11.14, 3.4.11.16, 3.4.11.9, 3.4.16.5, 3.4.17.1, 3.4.17.18, 3.4.17.19
   H2O + a peptide ⇌ an L-amino acid + a peptide  (intracellular)
   Genes: MetaCyc_GIVX_1989_MONOMER or MetaCyc_GIVX_2887_MONOMER or MetaCyc_GIVX_4809_MONOMER or MetaCyc_GIVX_4947_MONOMER or MetaCyc_GIVX_1251_MONOMER